NAD/NADP-NADH/NADPH cytosolic interconversion (yeast) in Phenylobacterium zucineum
Subsystem of Phenylobacterium-zucineum (paromita98/RECONSTRUCTION-OF-GENOME-SCALE-METABOLIC-MODEL), a genome-scale metabolic model of Phenylobacterium zucineum. It holds 19 reactions and 10 genes.

1. ATP:NAD+ 2'-phosphotransferase, EC 2.7.1.23
   ATP + NAD -> H+ + ADP + NADP  (cytosol)
   Genes: NC_011144_1_1354733_1354038

2. ATP:NADH 2'-phosphotransferase, EC 2.7.1.86, 2.7.1.96
   ATP + NADH -> H+ + ADP + NADPH  (cytosol)
   Genes: NC_011143_1_311673_312530

3. Isocitrate:NADP+ oxidoreductase (decarboxylating), EC 1.1.1.42
   NADP + Isocitrate -> CO2 + 2-Oxoglutarate + NADPH  (cytosol)
   Genes: NC_011144_1_1098777_1097584

4. Acetaldehyde:NADP+ oxidoreductase, EC 1.2.1.5
   H2O + NADP + Acetaldehyde -> 2 H+ + NADPH + Acetate  (cytosol)
   Genes: NC_011144_1_1842034_1843413 or NC_011144_1_2233684_2232263 or NC_011144_1_2827572_2826115 or NC_011144_1_3263137_3261725

5. D-glucose-6-phosphate:NADP+ 1-oxidoreductase, EC 1.1.1.49
   NADP + D-glucose-6-phosphate <-> H+ + NADPH + 6-phospho-D-glucono-1-5-lactone  (cytosol)
   Genes: NC_011144_1_3692770_3691358

6. beta-D-Glucose-6-phosphate:NADP+ 1-oxoreductase, EC 1.1.1.49
   NADP + beta-D-Glucose 6-phosphate <-> H+ + NADPH + 6-phospho-D-glucono-1-5-lactone  (cytosol)
   Genes: NC_011144_1_3692770_3691358

7. D-glucose-6-phosphate:NADP+ 1-oxidoreductase, EC 1.1.1.49
   NADP + 6-O-phosphonato-alpha-D-glucopyranose <-> H+ + NADPH + 6-phospho-D-glucono-1-5-lactone  (cytosol)
   Genes: NC_011144_1_3692770_3691358

8. Isocitrate:NADP+ oxidoreductase (decarboxylating), EC 1.1.1.42
   NADP + Isocitrate <-> H+ + NADPH + Oxalosuccinate  (cytosol)
   Genes: NC_011144_1_1098777_1097584

9. oxalosuccinate carboxy-lyase (2-oxoglutarate-forming), EC 1.1.1.42
   H+ + Oxalosuccinate -> CO2 + 2-Oxoglutarate  (cytosol)
   Genes: NC_011144_1_1098777_1097584

10. Isocitrate:NADP+ oxidoreductase, EC 1.1.1.42
   NADP + D-threo-Isocitric acid <-> H+ + NADPH + Oxalosuccinate  (cytosol)
   Genes: NC_011144_1_1098777_1097584

11. Isocitrate:NADP+ oxidoreductase, EC 1.1.1.42
   NADP + D-erythro-Isocitric acid <-> H+ + NADPH + Oxalosuccinate  (cytosol)
   Genes: NC_011144_1_1098777_1097584

12. 6-Oxohexanoate:NADP oxidoreductase, EC 1.2.1.63
   H2O + NADP + 6-Oxohexanoate <-> 2 H+ + NADPH + Adipate  (cytosol)
   Genes: NC_011144_1_1842046_1843410 or NC_011144_1_2827533_2826115 or NC_011144_1_3263137_3261725

13. NAD kinase (GTP), EC 2.7.1.23
   NAD + GTP -> H+ + NADP + GDP  (cytosol)
   Genes: NC_011144_1_1354733_1354038

14. NAD kinase (dATP), EC 2.7.1.23
   NAD + dATP -> H+ + NADP + dADP  (cytosol)
   Genes: NC_011144_1_1354733_1354038

15. NAD kinase (dGTP), EC 2.7.1.23
   NAD + dGTP -> H+ + NADP + dGDP  (cytosol)
   Genes: NC_011144_1_1354733_1354038

16. NAD kinase (dCTP), EC 2.7.1.23
   NAD + dCTP -> H+ + NADP + dCDP  (cytosol)
   Genes: NC_011144_1_1354733_1354038

17. NAD kinase (dTTP), EC 2.7.1.23
   NAD + TTP -> H+ + NADP + dTDP  (cytosol)
   Genes: NC_011144_1_1354733_1354038

18. Isocitrate:NADP+ oxidoreductase (decarboxylating), EC 1.1.1.42
   NADP + D-threo-Isocitric acid -> CO2 + 2-Oxoglutarate + NADPH  (cytosol)
   Genes: NC_011144_1_1098777_1097584

19. Isocitrate:NADP+ oxidoreductase (decarboxylating), EC 1.1.1.42
   NADP + D-erythro-Isocitric acid -> CO2 + 2-Oxoglutarate + NADPH  (cytosol)
   Genes: NC_011144_1_1098777_1097584